A KEGG organism pathway
Organism: Cupriavidus sp. USMAA2-4 (Prokaryotes > Bacteria > Betaproteobacteria > Cupriavidus)
Genes are placed on KEGG's reference pathway by orthology. The organism may not use every step.

Reaction sequence 1 (genes listed for only part of it)
1. Catechol => 2-Hydroxymuconate semialdehyde. Catechol + Oxygen <=> 2-Hydroxymuconate semialdehyde (R00816, EC 1.13.11.2). Catalysed by catechol 2,3-dioxygenase: BKK79_35190.
2. 2-Hydroxymuconate semialdehyde => 2-Hydroxymuconate. 2-Hydroxymuconate semialdehyde + NAD+ + H2O <=> 2-Hydroxymuconate + NADH + H+ (R02762, EC 1.2.1.85). Catalysed by aminomuconate-semialdehyde/2-hydroxymuconate-6-semialdehyde dehydrogenase: BKK79_23895, BKK79_35185.
3. 2-Hydroxymuconate <=> gamma-Oxalocrotonate (R03966, EC 5.3.2.6). Catalysed by 4-oxalocrotonate tautomerase: BKK79_13720, BKK79_16565, BKK79_27135, BKK79_35170.
4. gamma-Oxalocrotonate => 2-Hydroxy-2,4-pentadienoate. gamma-Oxalocrotonate <=> 2-Hydroxy-2,4-pentadienoate + CO2 (R02602, EC 4.1.1.77). Catalysed by 2-oxo-3-hexenedioate decarboxylase: BKK79_23880, BKK79_35175.
5. 2-Hydroxy-2,4-pentadienoate => 4-Hydroxy-2-oxopentanoate. 2-Hydroxy-2,4-pentadienoate + H2O <=> 4-Hydroxy-2-oxopentanoate (R02601, EC 4.2.1.80). Catalysed by 2-keto-4-pentenoate hydratase: BKK79_06810, BKK79_21530, BKK79_23510, BKK79_23885; 2-oxopent-4-enoate/cis-2-oxohex-4-enoate hydratase: BKK79_35180.
6. 4-Hydroxy-2-oxopentanoate => Pyruvate + Acetaldehyde. Acetaldehyde + Pyruvate <=> 4-Hydroxy-2-oxopentanoate (R00750, EC 4.1.3.39). Catalysed by 4-hydroxy 2-oxovalerate aldolase: BKK79_07010.
7. Acetaldehyde => Acetyl-CoA. Acetaldehyde + CoA + NAD+ <=> Acetyl-CoA + NADH + H+ (R00228, EC 1.2.1.10). Catalysed by acetaldehyde dehydrogenase: BKK79_07015.
8. New starting compound: 4-Methylcatechol => 2-Hydroxy-5-methyl-cis,cis-muconic semialdehyde. 4-Methylcatechol + Oxygen <=> 2-Hydroxy-5-methyl-cis,cis-muconic semialdehyde (R05295, EC 1.13.11.2). Catalysed by catechol 2,3-dioxygenase: BKK79_35190.
9. 2-Hydroxy-5-methyl-cis,cis-muconic semialdehyde => 2-Hydroxy-5-methyl-cis,cis-muconate. 2-Hydroxy-5-methyl-cis,cis-muconic semialdehyde + NAD+ + H2O <=> 2-Hydroxy-5-methyl-cis,cis-muconate + NADH + H+ (R05353, EC 1.2.1.85). Catalysed by aminomuconate-semialdehyde/2-hydroxymuconate-6-semialdehyde dehydrogenase: BKK79_23895, BKK79_35185.
10. 2-Hydroxy-5-methyl-cis,cis-muconate <=> 2-Oxo-5-methyl-cis-muconate (R05389, EC 5.3.2.6). Catalysed by 4-oxalocrotonate tautomerase: BKK79_13720, BKK79_16565, BKK79_27135, BKK79_35170.
11. 2-Oxo-5-methyl-cis-muconate => 2-Hydroxy-cis-hex-2,4-dienoate. 2-Oxo-5-methyl-cis-muconate <=> 2-Hydroxy-cis-hex-2,4-dienoate + CO2 (R05374, EC 4.1.1.77). Catalysed by 2-oxo-3-hexenedioate decarboxylase: BKK79_23880, BKK79_35175.
12. 2-Hydroxy-cis-hex-2,4-dienoate => 4-Hydroxy-2-oxohexanoic acid. 2-Hydroxy-cis-hex-2,4-dienoate + H2O <=> 4-Hydroxy-2-oxohexanoic acid (R05864, EC 4.2.1.132). Catalysed by 2-oxopent-4-enoate/cis-2-oxohex-4-enoate hydratase: BKK79_35180.
13. 4-Hydroxy-2-oxohexanoic acid => Pyruvate + Propanal. Reaction R05298. No gene is listed for this step.
14. Propanal => Propanoyl-CoA. Reaction R09097. No gene is listed for this step.

Reaction sequence 2
1. Benzoate => (1R,6S)-1,6-Dihydroxycyclohexa-2,4-diene-1-carboxylate. Benzoate + NADH + H+ + Oxygen <=> (1R,6S)-1,6-Dihydroxycyclohexa-2,4-diene-1-carboxylate + NAD+ (R05621, EC 1.14.12.10). Catalysed by benzoate/toluate 1,2-dioxygenase subunit alpha: BKK79_23970; benzoate/toluate 1,2-dioxygenase subunit beta: BKK79_23965; benzoate/toluate 1,2-dioxygenase reductase component: BKK79_23960.
2. (1R,6S)-1,6-Dihydroxycyclohexa-2,4-diene-1-carboxylate => Catechol. (1R,6S)-1,6-Dihydroxycyclohexa-2,4-diene-1-carboxylate + NAD+ <=> Catechol + NADH + CO2 + H+ (R00813, EC 1.3.1.25). Catalysed by dihydroxycyclohexadiene carboxylate dehydrogenase: benD (BKK79_23955).
3. New starting compound: Toluate => cis-1,2-Dihydroxy-4-methylcyclohexa-3,5-diene-1-carboxylate. Toluate + Oxygen + NADH + H+ <=> cis-1,2-Dihydroxy-4-methylcyclohexa-3,5-diene-1-carboxylate + NAD+ (R05290, EC 1.14.12.-). Catalysed by benzoate/toluate 1,2-dioxygenase subunit alpha: BKK79_23970; benzoate/toluate 1,2-dioxygenase subunit beta: BKK79_23965; benzoate/toluate 1,2-dioxygenase reductase component: BKK79_23960.
4. cis-1,2-Dihydroxy-4-methylcyclohexa-3,5-diene-1-carboxylate => 4-Methylcatechol. cis-1,2-Dihydroxy-4-methylcyclohexa-3,5-diene-1-carboxylate + NAD+ <=> 4-Methylcatechol + CO2 + NADH + H+ (R05292, EC 1.3.1.67). Catalysed by dihydroxycyclohexadiene carboxylate dehydrogenase: benD.
5. New starting compound: o-Toluate => 1,2-Dihydroxy-6-methylcyclohexa-3,5-dienecarboxylate. o-Toluate + Oxygen + NADH + H+ <=> 1,2-Dihydroxy-6-methylcyclohexa-3,5-dienecarboxylate + NAD+ (R05428, EC 1.14.12.-). Catalysed by benzoate/toluate 1,2-dioxygenase subunit alpha: BKK79_23970; benzoate/toluate 1,2-dioxygenase subunit beta: BKK79_23965; benzoate/toluate 1,2-dioxygenase reductase component: BKK79_23960.
6. 1,2-Dihydroxy-6-methylcyclohexa-3,5-dienecarboxylate => 2,3-Dihydroxytoluene. 1,2-Dihydroxy-6-methylcyclohexa-3,5-dienecarboxylate + NAD+ <=> 2,3-Dihydroxytoluene + NADH + CO2 + H+ (R05314, EC 1.3.1.68). Catalysed by dihydroxycyclohexadiene carboxylate dehydrogenase: benD.
7. New starting compound: m-Methylbenzoate => 1,6-Dihydroxy-5-methylcyclohexa-2,4-dienecarboxylate. m-Methylbenzoate + NADH + Oxygen + H+ <=> 1,6-Dihydroxy-5-methylcyclohexa-2,4-dienecarboxylate + NAD+ (R05665, EC 1.14.12.-). Catalysed by benzoate/toluate 1,2-dioxygenase subunit alpha: BKK79_23970; benzoate/toluate 1,2-dioxygenase subunit beta: BKK79_23965; benzoate/toluate 1,2-dioxygenase reductase component: BKK79_23960.
8. 1,6-Dihydroxy-5-methylcyclohexa-2,4-dienecarboxylate => 2,3-Dihydroxytoluene. 1,6-Dihydroxy-5-methylcyclohexa-2,4-dienecarboxylate + NAD+ <=> 2,3-Dihydroxytoluene + CO2 + NADH + H+ (R05309, EC 1.3.1.-). Catalysed by dihydroxycyclohexadiene carboxylate dehydrogenase: benD.

Reaction sequence 3 (genes listed for only part of it)
1. trans-Cinnamate => cis-3-(3-Carboxyethenyl)-3,5-cyclohexadiene-1,2-diol. Reaction R06783. No gene is listed for this step.
2. cis-3-(3-Carboxyethenyl)-3,5-cyclohexadiene-1,2-diol => trans-2,3-Dihydroxycinnamate. Reaction R06785. No gene is listed for this step.
3. From the substrate of step 1: trans-Cinnamate => trans-3-Hydroxycinnamate. Reaction R06781. No gene is listed for this step.
4. trans-3-Hydroxycinnamate => trans-2,3-Dihydroxycinnamate. trans-3-Hydroxycinnamate + Oxygen + NADH + H+ <=> trans-2,3-Dihydroxycinnamate + H2O + NAD+ (R06787, EC 1.14.13.127). Catalysed by 3-(3-hydroxy-phenyl)propionate hydroxylase: BKK79_23375, BKK79_25180, BKK79_28495.
5. trans-2,3-Dihydroxycinnamate => 2-Hydroxy-6-ketononatrienedioate. trans-2,3-Dihydroxycinnamate + Oxygen <=> 2-Hydroxy-6-ketononatrienedioate (R06788, EC 1.13.11.16). Catalysed by 2,3-dihydroxyphenylpropionate 1,2-dioxygenase: mhpB (BKK79_21535).
6. 2-Hydroxy-6-ketononatrienedioate => 2-Hydroxy-2,4-pentadienoate. 2-Hydroxy-6-ketononatrienedioate + H2O <=> 2-Hydroxy-2,4-pentadienoate + Fumarate (R06789, EC 3.7.1.14). Catalysed by 2-hydroxy-6-oxonona-2,4-dienedioate hydrolase: BKK79_21880.
7. 2-Hydroxy-2,4-pentadienoate => 4-Hydroxy-2-oxopentanoate. Reaction R02601 (BKK79_06810, BKK79_21530, BKK79_23510, BKK79_23885, BKK79_35180), as in step 5 of reaction sequence 1.
8. 4-Hydroxy-2-oxopentanoate => Acetaldehyde. Reaction R00750 (BKK79_07010), as in step 6 of reaction sequence 1.
9. Acetaldehyde => Acetyl-CoA. Reaction R00228 (BKK79_07015), as in step 7 of reaction sequence 1.

Reaction sequence 4
1. 3,4-Dihydroxyphenylacetate => 2-Hydroxy-5-carboxymethylmuconate semialdehyde. 3,4-Dihydroxyphenylacetate + Oxygen <=> 2-Hydroxy-5-carboxymethylmuconate semialdehyde (R03303, EC 1.13.11.15). Catalysed by 3,4-dihydroxyphenylacetate 2,3-dioxygenase: BKK79_34690.
2. 2-Hydroxy-5-carboxymethylmuconate semialdehyde => 5-Carboxymethyl-2-hydroxymuconate. 2-Hydroxy-5-carboxymethylmuconate semialdehyde + NAD+ + H2O <=> 5-Carboxymethyl-2-hydroxymuconate + NADH + H+ (R04418, EC 1.2.1.60). Catalysed by 5-carboxymethyl-2-hydroxymuconic-semialdehyde dehydrogenase: BKK79_34695.
3. 5-Carboxymethyl-2-hydroxymuconate <=> 5-Carboxy-2-oxohept-3-enedioate (R04379, EC 5.3.3.10). Catalysed by 5-carboxymethyl-2-hydroxymuconate isomerase: BKK79_12865, BKK79_31900, BKK79_34685.
4. 5-Carboxy-2-oxohept-3-enedioate => 2-Hydroxyhepta-2,4-dienedioate. 5-Carboxy-2-oxohept-3-enedioate <=> 2-Hydroxyhepta-2,4-dienedioate + CO2 (R04380, EC 4.1.1.68). Catalysed by 5-oxopent-3-ene-1,2,5-tricarboxylate decarboxylase / 2-hydroxyhepta-2,4-diene-1,7-dioate isomerase: BKK79_34700, BKK79_34705.
5. 2-Hydroxyhepta-2,4-dienedioate => 2-Oxohept-3-enedioate. 2-Oxohept-3-enedioate <=> 2-Hydroxyhepta-2,4-dienedioate (R04134, EC 5.3.3.-). Catalysed by 5-oxopent-3-ene-1,2,5-tricarboxylate decarboxylase / 2-hydroxyhepta-2,4-diene-1,7-dioate isomerase: BKK79_34700, BKK79_34705.

Reaction sequence 5
1. Catechol => cis,cis-Muconate. Catechol + Oxygen <=> cis,cis-Muconate (R00817, EC 1.13.11.1). Catalysed by catechol 1,2-dioxygenase: BKK79_10760, BKK79_23975.
2. cis,cis-Muconate <=> (S)-5-Oxo-2,5-dihydrofuran-2-acetate (R06989, EC 5.5.1.1). Catalysed by muconate cycloisomerase: BKK79_23980, BKK79_33325.
3. (S)-5-Oxo-2,5-dihydrofuran-2-acetate <=> 2-Oxo-2,3-dihydrofuran-5-acetate (R06990, EC 5.3.3.4). Catalysed by muconolactone D-isomerase: BKK79_10645, BKK79_33320, BKK79_33350.
4. 2-Oxo-2,3-dihydrofuran-5-acetate => 3-Oxoadipate. 2-Oxo-2,3-dihydrofuran-5-acetate + H2O <=> 3-Oxoadipate (R02991, EC 3.1.1.24). Catalysed by 3-oxoadipate enol-lactonase: BKK79_09820, BKK79_33355; 3-oxoadipate enol-lactonase / 4-carboxymuconolactone decarboxylase: BKK79_33875.

Reaction sequence 6
1. Benzene => Phenol. Benzene + Oxygen + NADH + H+ <=> Phenol + NAD+ + H2O (R10042, EC 1.14.13.244). Catalysed by phenol/toluene 2-monooxygenase (NADH) P3/A3: BKK79_35210; phenol/toluene 2-monooxygenase (NADH) P1/A1: BKK79_35220; phenol/toluene 2-monooxygenase (NADH) P2/A2: BKK79_35215; phenol/toluene 2-monooxygenase (NADH) P4/A4: BKK79_35205; phenol/toluene 2-monooxygenase (NADH) P5/A5: BKK79_35200; phenol/toluene 2-monooxygenase (NADH) P0/A0: BKK79_35225.
2. Phenol => Catechol. Phenol + Oxygen + NADH + H+ <=> Catechol + NAD+ + H2O (R10043, EC 1.14.13.244). Catalysed by phenol/toluene 2-monooxygenase (NADH) P3/A3: BKK79_35210; phenol/toluene 2-monooxygenase (NADH) P1/A1: BKK79_35220; phenol/toluene 2-monooxygenase (NADH) P2/A2: BKK79_35215; phenol/toluene 2-monooxygenase (NADH) P4/A4: BKK79_35205; phenol/toluene 2-monooxygenase (NADH) P5/A5: BKK79_35200; phenol/toluene 2-monooxygenase (NADH) P0/A0: BKK79_35225.

Reaction sequence 7 (genes listed for only part of it)
1. p-Xylene => 4-Methylbenzyl alcohol. Reaction R05288. No gene is listed for this step.
2. 4-Methylbenzyl alcohol => p-Tolualdehyde. 4-Methylbenzyl alcohol + NAD+ <=> p-Tolualdehyde + NADH + H+ (R05282, EC 1.1.1.90). Catalysed by aryl-alcohol dehydrogenase: BKK79_30805.
3. p-Tolualdehyde => Toluate. p-Tolualdehyde + NADP+ + H2O <=> Toluate + NADPH + H+ (R05289, EC 1.2.1.28). Catalysed by benzaldehyde dehydrogenase (NAD): BKK79_00455, BKK79_28100.
4. New starting compound: o-Xylene => 2-Methylbenzyl alcohol. Reaction R05442. No gene is listed for this step.
5. 2-Methylbenzyl alcohol => 2-Methylbenzaldehyde. 2-Methylbenzyl alcohol + NAD+ <=> 2-Methylbenzaldehyde + NADH + H+ (R05348, EC 1.1.1.90). Catalysed by aryl-alcohol dehydrogenase: BKK79_30805.
6. 2-Methylbenzaldehyde => o-Toluate. 2-Methylbenzaldehyde + NADP+ + H2O <=> o-Toluate + NADPH + H+ (R05663, EC 1.2.1.28). Catalysed by benzaldehyde dehydrogenase (NAD): BKK79_00455, BKK79_28100.
7. New starting compound: m-Xylene => 3-Methylbenzyl alcohol. Reaction R05443. No gene is listed for this step.
8. 3-Methylbenzyl alcohol => 3-Methylbenzaldehyde. 3-Methylbenzyl alcohol + NAD+ <=> 3-Methylbenzaldehyde + NADH + H+ (R05347, EC 1.1.1.90). Catalysed by aryl-alcohol dehydrogenase: BKK79_30805.
9. 3-Methylbenzaldehyde => m-Methylbenzoate. 3-Methylbenzaldehyde + NADP+ + H2O <=> m-Methylbenzoate + NADPH + H+ (R05664, EC 1.2.1.28). Catalysed by benzaldehyde dehydrogenase (NAD): BKK79_00455, BKK79_28100.

Reaction sequence 8
1. Toluene => Benzyl alcohol. Benzyl alcohol + 2 Oxidized ferredoxin + H2O <=> Toluene + Oxygen + 2 Reduced ferredoxin + 2 H+ (R02550, EC 1.14.15.26, 1.14.13.-). Catalysed by toluene monooxygenase electron transfer component: BKK79_10805.
2. Benzyl alcohol => Benzaldehyde. Benzyl alcohol + NAD+ <=> Benzaldehyde + NADH + H+ (R01763, EC 1.1.1.90). Catalysed by aryl-alcohol dehydrogenase: BKK79_30805.
3. Benzaldehyde => Benzoate. Benzaldehyde + NAD+ + H2O <=> Benzoate + NADH + H+ (R01419, EC 1.2.1.28). Catalysed by benzaldehyde dehydrogenase (NAD): BKK79_00455, BKK79_28100.

Further reactions
Naphthalene => cis-1,2-Dihydronaphthalene-1,2-diol. Naphthalene + Oxygen + NADH + H+ <=> cis-1,2-Dihydronaphthalene-1,2-diol + NAD+ (R02968, EC 1.14.12.12). Catalysed by naphthalene 1,2-dioxygenase ferredoxin component: BKK79_30855; naphthalene 1,2-dioxygenase ferredoxin reductase component: BKK79_30870.
2-Hydroxycyclohexane-1-carbonyl-CoA => 2-Oxocyclohexane-1-carbonyl-CoA. 2-Hydroxycyclohexane-1-carbonyl-CoA + NAD+ <=> 2-Oxocyclohexane-1-carbonyl-CoA + NADH + H+ (R05582, EC 1.1.1.-). Catalysed by 2-hydroxycyclohexanecarboxyl-CoA dehydrogenase: BKK79_21260, BKK79_30835.
2-Oxocyclohexane-1-carbonyl-CoA => Pimeloyl-CoA. 2-Oxocyclohexane-1-carbonyl-CoA + H2O <=> Pimeloyl-CoA (R05592, EC 3.1.2.-). Catalysed by 2-ketocyclohexanecarboxyl-CoA hydrolase: BKK79_30840.
Phthalate => cis-4,5-Dihydroxycyclohexa-1(6),2-diene-1,2-dicarboxylate. Phthalate + Oxygen + NADH + H+ <=> cis-4,5-Dihydroxycyclohexa-1(6),2-diene-1,2-dicarboxylate + NAD+ (R03630, EC 1.14.12.7). Catalysed by phthalate 4,5-dioxygenase: BKK79_32425.
Succinate + 2-Hydroxy-2,4-pentadienoate => 2-Hydroxy-6-oxonona-2,4-diene-1,9-dioate. 2-Hydroxy-2,4-pentadienoate + Succinate <=> 2-Hydroxy-6-oxonona-2,4-diene-1,9-dioate + H2O (R02603, EC 3.7.1.14). Catalysed by 2-hydroxy-6-oxonona-2,4-dienedioate hydrolase: BKK79_21880.
4-Methylcatechol => 3-Methyl-cis,cis-hexadienedioate. 4-Methylcatechol + Oxygen <=> 3-Methyl-cis,cis-hexadienedioate (R05299, EC 1.13.11.1). Catalysed by catechol 1,2-dioxygenase: BKK79_10760, BKK79_23975.
3-Methyl-cis,cis-hexadienedioate <=> 3-Methylmuconolactone (R09229, EC 5.5.1.1). Catalysed by muconate cycloisomerase: BKK79_23980, BKK79_33325.
Toluate => cis-1,2-Dihydroxy-4-methylcyclohexa-3,5-diene-1-carboxylate. Toluate + Oxygen + NADPH + H+ <=> cis-1,2-Dihydroxy-4-methylcyclohexa-3,5-diene-1-carboxylate + NADP+ (R05291, EC 1.14.12.-). Catalysed by benzoate/toluate 1,2-dioxygenase subunit alpha: BKK79_23970; benzoate/toluate 1,2-dioxygenase subunit beta: BKK79_23965; benzoate/toluate 1,2-dioxygenase reductase component: BKK79_23960.
cis-1,2-Dihydroxy-4-methylcyclohexa-3,5-diene-1-carboxylate => 4-Methylcatechol. cis-1,2-Dihydroxy-4-methylcyclohexa-3,5-diene-1-carboxylate + NADP+ <=> 4-Methylcatechol + CO2 + NADPH + H+ (R05293, EC 1.3.1.67). Catalysed by dihydroxycyclohexadiene carboxylate dehydrogenase: benD.
3,4-Dihydroxybenzoate => 3-Carboxy-cis,cis-muconate. 3,4-Dihydroxybenzoate + Oxygen <=> 3-Carboxy-cis,cis-muconate (R01631, EC 1.13.11.3). Catalysed by protocatechuate 3,4-dioxygenase, alpha subunit: BKK79_26890, BKK79_33885; protocatechuate 3,4-dioxygenase, beta subunit: BKK79_26885, BKK79_33890.
3-Carboxy-cis,cis-muconate => 2-Carboxy-2,5-dihydro-5-oxofuran-2-acetate. 2-Carboxy-2,5-dihydro-5-oxofuran-2-acetate <=> 3-Carboxy-cis,cis-muconate (R03307, EC 5.5.1.2). Catalysed by 3-carboxy-cis,cis-muconate cycloisomerase: BKK79_29110, BKK79_33880.
2-Carboxy-2,5-dihydro-5-oxofuran-2-acetate => 2-Oxo-2,3-dihydrofuran-5-acetate. 2-Carboxy-2,5-dihydro-5-oxofuran-2-acetate <=> 2-Oxo-2,3-dihydrofuran-5-acetate + CO2 (R03470, EC 4.1.1.44). Catalysed by 4-carboxymuconolactone decarboxylase: BKK79_07880, BKK79_27485; 3-oxoadipate enol-lactonase / 4-carboxymuconolactone decarboxylase: BKK79_33875.
4-Hydroxybenzoate => 3,4-Dihydroxybenzoate. 4-Hydroxybenzoate + Oxygen + NADPH + H+ <=> 3,4-Dihydroxybenzoate + NADP+ + H2O (R01298, EC 1.14.13.2). Catalysed by p-hydroxybenzoate 3-monooxygenase: BKK79_26000.
Benzoate => (1R,6S)-1,6-Dihydroxycyclohexa-2,4-diene-1-carboxylate. Benzoate + NADPH + H+ + Oxygen <=> (1R,6S)-1,6-Dihydroxycyclohexa-2,4-diene-1-carboxylate + NADP+ (R05622, EC 1.14.12.10). Catalysed by benzoate/toluate 1,2-dioxygenase subunit alpha: BKK79_23970; benzoate/toluate 1,2-dioxygenase subunit beta: BKK79_23965; benzoate/toluate 1,2-dioxygenase reductase component: BKK79_23960.
2,3-Dihydroxytoluene => 2-Hydroxy-6-keto-2,4-heptadienoate. 2,3-Dihydroxytoluene + Oxygen <=> 2-Hydroxy-6-keto-2,4-heptadienoate (R04089, EC 1.13.11.2). Catalysed by catechol 2,3-dioxygenase: BKK79_35190.
Toluene => o-Cresol. Toluene + Oxygen + NADH + H+ <=> o-Cresol + NAD+ + H2O (R03560, EC 1.14.13.243). Catalysed by phenol/toluene 2-monooxygenase (NADH) P3/A3: BKK79_35210; phenol/toluene 2-monooxygenase (NADH) P1/A1: BKK79_35220; phenol/toluene 2-monooxygenase (NADH) P2/A2: BKK79_35215; phenol/toluene 2-monooxygenase (NADH) P4/A4: BKK79_35205; phenol/toluene 2-monooxygenase (NADH) P5/A5: BKK79_35200; phenol/toluene 2-monooxygenase (NADH) P0/A0: BKK79_35225.
o-Cresol => 2,3-Dihydroxytoluene. o-Cresol + Oxygen + NADH + H+ <=> 2,3-Dihydroxytoluene + NAD+ + H2O (R03608, EC 1.14.13.243). Catalysed by phenol/toluene 2-monooxygenase (NADH) P3/A3: BKK79_35210; phenol/toluene 2-monooxygenase (NADH) P1/A1: BKK79_35220; phenol/toluene 2-monooxygenase (NADH) P2/A2: BKK79_35215; phenol/toluene 2-monooxygenase (NADH) P4/A4: BKK79_35205; phenol/toluene 2-monooxygenase (NADH) P5/A5: BKK79_35200; phenol/toluene 2-monooxygenase (NADH) P0/A0: BKK79_35225.
Toluene => 3-Cresol. Toluene + Oxygen + NADPH + H+ <=> 3-Cresol + NADP+ + H2O (R03562, EC 1.14.13.-). Catalysed by toluene monooxygenase electron transfer component: BKK79_10805.
3-Hydroxybenzaldehyde => 3-Hydroxybenzoate. 3-Hydroxybenzaldehyde + NAD+ + H2O <=> 3-Hydroxybenzoate + NADH + H+ (R07667, EC 1.2.1.28). Catalysed by benzaldehyde dehydrogenase (NAD): BKK79_00455, BKK79_28100.
Toluene => 4-Cresol. Toluene + NADH + H+ + Oxygen <=> 4-Cresol + NAD+ + H2O (R05666, EC 1.14.13.236). Catalysed by toluene monooxygenase electron transfer component: BKK79_10805.
Phenol => 4-Hydroxybenzoate. 4-Hydroxybenzoate <=> Phenol + CO2 (R01238, EC 4.1.1.61). Catalysed by flavin prenyltransferase: BKK79_12960.
epsilon-Caprolactone => 6-Hydroxyhexanoic acid. epsilon-Caprolactone + H2O <=> 6-Hydroxyhexanoic acid (R03751, EC 3.1.1.17). Catalysed by gluconolactonase: BKK79_22355.
3-Vinylcatechol => 2-Hydroxy-6-oxoocta-2,4,7-trienoate. 3-Vinylcatechol + Oxygen <=> 2-Hydroxy-6-oxoocta-2,4,7-trienoate (R05404, EC 1.13.11.2). Catalysed by catechol 2,3-dioxygenase: BKK79_35190.
Ethylbenzene => cis-1,2-Dihydro-3-ethylcatechol. Ethylbenzene + Oxygen + NADH + H+ <=> cis-1,2-Dihydro-3-ethylcatechol + NAD+ (R05440, EC 1.14.12.-). Catalysed by ethylbenzene dioxygenase subunit alpha: BKK79_23530; ethylbenzene dioxygenase subunit beta: BKK79_23525; ethylbenzene dioxygenase ferredoxin component: BKK79_23535.
2-Chloromaleylacetate => 2-Maleylacetate. 2-Chloromaleylacetate + NADH <=> 2-Maleylacetate + NAD+ + Cl- (R05355, EC 1.3.1.32). Catalysed by maleylacetate reductase: BKK79_34745.
3-(3-Hydroxyphenyl)propanoic acid => 3-(2,3-Dihydroxyphenyl)propanoate. 3-(3-Hydroxyphenyl)propanoic acid + Oxygen + NADH + H+ <=> 3-(2,3-Dihydroxyphenyl)propanoate + H2O + NAD+ (R06786, EC 1.14.13.127). Catalysed by 3-(3-hydroxy-phenyl)propionate hydroxylase: BKK79_23375, BKK79_25180, BKK79_28495.
3-(2,3-Dihydroxyphenyl)propanoate => 2-Hydroxy-6-oxonona-2,4-diene-1,9-dioate. 3-(2,3-Dihydroxyphenyl)propanoate + Oxygen <=> 2-Hydroxy-6-oxonona-2,4-diene-1,9-dioate (R04376, EC 1.13.11.16). Catalysed by 2,3-dihydroxyphenylpropionate 1,2-dioxygenase: mhpB.
1-Methylnaphthalene => cis-1,2-Dihydroxy-1,2-dihydro-8-methylnaphthalene. 1-Methylnaphthalene + Oxygen + NADH + H+ <=> cis-1,2-Dihydroxy-1,2-dihydro-8-methylnaphthalene + NAD+ (R06909, EC 1.14.12.12). Catalysed by naphthalene 1,2-dioxygenase ferredoxin component: BKK79_30855; naphthalene 1,2-dioxygenase ferredoxin reductase component: BKK79_30870.
1-Hydroxymethylnaphthalene => 1-Naphthaldehyde. 1-Hydroxymethylnaphthalene + NAD+ <=> 1-Naphthaldehyde + NADH + H+ (R06917, EC 1.1.1.1). Catalysed by S-(hydroxymethyl)glutathione dehydrogenase / alcohol dehydrogenase: BKK79_15640, BKK79_23760, BKK79_28790, BKK79_31170; alcohol dehydrogenase, propanol-preferring: BKK79_17655, BKK79_21280, BKK79_22090.
(2-Naphthyl)methanol => 2-Naphthaldehyde. (2-Naphthyl)methanol + NAD+ <=> 2-Naphthaldehyde + NADH + H+ (R06927, EC 1.1.1.1). Catalysed by S-(hydroxymethyl)glutathione dehydrogenase / alcohol dehydrogenase: BKK79_15640, BKK79_23760, BKK79_28790, BKK79_31170; alcohol dehydrogenase, propanol-preferring: BKK79_17655, BKK79_21280, BKK79_22090.
Nitrobenzene => Catechol. Nitrobenzene + Oxygen + NADH + H+ <=> Catechol + Nitrite + NAD+ (R07706, EC 1.14.12.23). Catalysed by naphthalene 1,2-dioxygenase ferredoxin component: BKK79_30855; naphthalene 1,2-dioxygenase ferredoxin reductase component: BKK79_30870.
2-Bromomaleylacetate => 2-Maleylacetate. 2-Bromomaleylacetate + NADH + H+ <=> 2-Maleylacetate + NAD+ + Bromide (R07781, EC 1.3.1.32). Catalysed by maleylacetate reductase: BKK79_34745.
2-Fluorobenzoate => 6-Fluorocyclohexadiene-cis,cis-1,2-diol-1-carboxylate. 2-Fluorobenzoate + NADH + H+ + Oxygen <=> 6-Fluorocyclohexadiene-cis,cis-1,2-diol-1-carboxylate + NAD+ (R08101, EC 1.14.12.10). Catalysed by benzoate/toluate 1,2-dioxygenase subunit alpha: BKK79_23970; benzoate/toluate 1,2-dioxygenase subunit beta: BKK79_23965; benzoate/toluate 1,2-dioxygenase reductase component: BKK79_23960.
3-Fluorobenzoate => 5-Fluorocyclohexadiene-cis,cis-1,2-diol-1-carboxylate. 3-Fluorobenzoate + NADH + H+ + Oxygen <=> 5-Fluorocyclohexadiene-cis,cis-1,2-diol-1-carboxylate + NAD+ (R08109, EC 1.14.12.10). Catalysed by benzoate/toluate 1,2-dioxygenase subunit alpha: BKK79_23970; benzoate/toluate 1,2-dioxygenase subunit beta: BKK79_23965; benzoate/toluate 1,2-dioxygenase reductase component: BKK79_23960.
5-Fluorocyclohexadiene-cis,cis-1,2-diol-1-carboxylate => 4-Fluorocatechol. 5-Fluorocyclohexadiene-cis,cis-1,2-diol-1-carboxylate + NAD+ <=> 4-Fluorocatechol + NADH + CO2 + H+ (R08112, EC 1.3.1.25). Catalysed by dihydroxycyclohexadiene carboxylate dehydrogenase: benD.
4-Fluorobenzoate => 4-Fluorocyclohexadiene-cis,cis-1,2-diol-1-carboxylate. 4-Fluorobenzoate + NADH + H+ + Oxygen <=> 4-Fluorocyclohexadiene-cis,cis-1,2-diol-1-carboxylate + NAD+ (R08110, EC 1.14.12.10). Catalysed by benzoate/toluate 1,2-dioxygenase subunit alpha: BKK79_23970; benzoate/toluate 1,2-dioxygenase subunit beta: BKK79_23965; benzoate/toluate 1,2-dioxygenase reductase component: BKK79_23960.
4-Fluorocyclohexadiene-cis,cis-1,2-diol-1-carboxylate => 4-Fluorocatechol. 4-Fluorocyclohexadiene-cis,cis-1,2-diol-1-carboxylate + NAD+ <=> 4-Fluorocatechol + NADH + CO2 + H+ (R08113, EC 1.3.1.25). Catalysed by dihydroxycyclohexadiene carboxylate dehydrogenase: benD.
2,4-Dinitrotoluene => 4-Methyl-5-nitrocatechol. 2,4-Dinitrotoluene + NADH + Oxygen + H+ <=> 4-Methyl-5-nitrocatechol + NAD+ + Nitrite (R09233, EC 1.14.12.24). Catalysed by naphthalene 1,2-dioxygenase ferredoxin component: BKK79_30855; naphthalene 1,2-dioxygenase ferredoxin reductase component: BKK79_30870.

The pathway described above: Degradation of aromatic compounds - Cupriavidus sp. USMAA2-4
KEGG pathway cuu01220
Class: Pathway map

Modules complete in this genome
Homoprotocatechuate degradation, homoprotocatechuate => 2-oxohept-3-enedioate (M00533)
Trans-cinnamate degradation, trans-cinnamate => acetyl-CoA (M00545)
Benzene degradation, benzene => catechol (M00548)
Benzoate degradation, benzoate => catechol / methylbenzoate => methylcatechol (M00551)
Catechol ortho-cleavage, catechol => 3-oxoadipate (M00568)
Catechol meta-cleavage, catechol => acetyl-CoA / 4-methylcatechol => propanoyl-CoA (M00569)
